One subsystem of 156978.6 (emmamglass/ProbioticsAndWomensHealth), a genome-scale metabolic model of Corynebacterium imitans: 4 reactions and 6 genes.
The model file names no subsystems; reactions are grouped by the subsystem or pathway that their identifiers have in BiGG, VMH, KEGG or MetaCyc, so a group may be only a fragment of its pathway.
The model names genes by KEGG entries, such as cii:CIMIT_00835. These are probably homologs, not this organism's own genes.

1. Hydorogen-peroxide:hydrogen-peroxide oxidoreductase, EC 1.11.1.21, 1.11.1.6
   2 3-Hydroxyanthranilate + 4 O2 => 2 O2- + Cinnavalininate + 2 H2O2 + 2 H+  (cytosol)
   Genes: cii:CIMIT_00835 or age:AA314_05114

2. 2-Oxoadipate Dehydrogenase Complex, EC 1.2.4.2, 1.8.1.4, 2.3.1.61
   2-Oxoadipate + NAD + CoA <=> Glutaryl-CoA + NADH + CO2  (cytosol)
   Genes: cgl:NCgl1084

3. Indole Acetamide Hydrolase, EC 3.5.1.4
   Indole-3-acetamide + H2O => Indoleacetate + NH3  (cytosol)
   Genes: lagg:B0E33_10030 or cii:CIMIT_07720

4. 2-Aminomuconate Aminohydrolase, EC 3.5.99.5
   o-Aminomuconate + H2O => 4-Oxalocrotonate + NH3  (cytosol)
   Genes: sufl:FIL70_14010

Genes: cii:CIMIT_00835, age:AA314_05114, cgl:NCgl1084, lagg:B0E33_10030, cii:CIMIT_07720, sufl:FIL70_14010

Subsystem: Tryptophan metabolism